AGORA2 Escherichia coli EC1849: Biotin metabolism
Organism: Escherichia coli EC1849
19 reactions and 13 genes.

1. 8-amino-7-oxononanoate synthase (AOXSr), EC 2.3.1.47
   L-alanine + H+ + Pimeloyl-CoA <-> 8-Amino-7-oxononanoate + CO2 + CoA  (cytosol)
   MetaNetX MNXR733

2. adenosylmethionine-8-amino-7-oxononanoate transaminase (AMAOTr), EC 2.6.1.62
   8-Amino-7-oxononanoate + S-Adenosyl-L-methionine <-> S-Adenosyl-4-methylthio-2-oxobutanoate + 7,8-Diaminononanoate  (cytosol)
   Genes: 1005544.3.867.peg
   MetaNetX MNXR700

3. dethiobiotin synthase (DBTS), EC 6.3.3.3
   ATP + CO2 + 7,8-Diaminononanoate -> ADP + Dethiobiotin + 3 H+ + phosphate  (cytosol)
   Genes: 1005544.3.2016.peg or 1005544.3.871.peg
   MetaNetX MNXR1455

4. Biotin synthase (BTS4), EC 2.8.1.6
   S-Adenosyl-L-methionine + Dethiobiotin + Sulfur -> Biotin + 5-Deoxyadenosine + H+ + L-methionine  (cytosol)
   Genes: 1005544.3.868.peg
   MetaNetX MNXR81823

5. Biotin-amide amidohydrolase (BAAH)
   Biotin amide + H2O <-> Biotin + Ammonium  (cytosol)
   Genes: WP_001301638.1 or BD85_RS02540

6. Biotin sulfoxide reductase (BSORx), EC 1.-.-.-
   d-biotin d-sulfoxide + H+ + NADH -> Biotin + H2O + NAD+  (cytosol)
   Genes: WP_000185340.1 or BD85_RS04660
   MetaNetX MNXR26767

7. Biotin sulfoxide reductase (BSORy), EC 1.-.-.-
   d-biotin d-sulfoxide + H+ + NADPH -> Biotin + H2O + NADP+  (cytosol)
   Genes: WP_000185340.1 or BD85_RS04660
   MetaNetX MNXR26768

8. biotin-carboxyl-carrier-protein:carbon-dioxide ligase (ADP-forming) (BTNCLi)
   Holocarboxylase (biotin covalent bound to Lys residue of apoC) + ATP + Bicarbonate -> ADP + Carboxybiotin-carboxyl-carrier protein + H+ + phosphate  (cytosol)
   Genes: (BD85_RS06350 and BD85_RS02470 and unknown gene and BD85_RS06355) or WP_000815575.1

9. Biotinidase (Biotin) (BTND1), EC 3.5.1.12
   Biocytin + H2O -> Biotin + L-lysine  (cytosol)
   Genes: WP_001301638.1 or BD85_RS02540
   MetaNetX MNXR96331

10. Malonyl-CoA methyltransferase BioC (MALCOAMT), EC 2.1.1.197
   S-Adenosyl-L-methionine + Malonyl-CoA -> S-Adenosyl-L-homocysteine + Malonyl-CoA methyl ester  (cytosol)

11. Malonyl-CoA condensation catalyzed by FabH (MALCOACD)
   H+ + Malonyl-[acyl-carrier protein] + Malonyl-CoA methyl ester -> 3-ketoglutaryl-ACP methyl ester + CO2 + CoA  (cytosol)

12. 3-ketoacyl-ACP-reductase (FabG) (3OAACPR1)
   3-ketoglutaryl-ACP methyl ester + H+ + NADPH -> 3-hydroxyglutaryl-ACP methyl ester + NADP+  (cytosol)

13. 3-hydroxyacyl-ACP-dehydratase (FabZ) (3HACPR1)
   3-hydroxyglutaryl-ACP methyl ester -> Enoylglutaryl-ACP methyl ester + H2O  (cytosol)

14. Enoyl-ACP-reductase (FabI) (EACPR1)
   Enoylglutaryl-ACP methyl ester + H+ + NADPH -> Glutaryl-ACP methyl ester + NADP+  (cytosol)

15. Glutaryl-ACP condensation catalyzed by FabB or FabF (GACPCD)
   Glutaryl-ACP methyl ester + H+ + Malonyl-[acyl-carrier protein] -> 3-ketopimeloyl-ACP methyl ester + acyl carrier protein + CO2  (cytosol)

16. 3-ketoacyl-ACP-reductase (FabG) (3OAACPR2)
   3-ketopimeloyl-ACP methyl ester + H+ + NADPH -> 3-hydroxypimeloyl-ACP methyl ester + NADP+  (cytosol)

17. 3-hydroxyacyl-ACP-dehydratase (FabZ) (3HACPR2)
   3-hydroxypimeloyl-ACP methyl ester -> Enoylpimeloyl-ACP methyl ester + H2O  (cytosol)

18. Enoyl-ACP-reductase (FabI) (EACPR2)
   Enoylpimeloyl-ACP methyl ester + H+ + NADPH -> NADP+ + Pimeloyl-ACP methyl ester  (cytosol)

19. Cleavage of ester from pimeloyl-ACP methyl ester (BioH) (PMACPME), EC 3.1.1.85
   H2O + Pimeloyl-ACP methyl ester -> H+ + methanol + Pimeloyl-ACP  (cytosol)
   Genes: 1005544.3.4142_4.peg